Path2Models BMID000000140849: Tropane, piperidine and pyridine alkaloid biosynthesis
Organism: Alicyclobacillus acidocaldarius (strain Tc-4-1)
2 reactions and 3 genes.
The model assigns no subsystems; reactions are grouped by the KEGG pathway of their KEGG reaction, so a group may be only a fragment of its pathway. Arrows are two-way because the pipeline did not curate directions.

1. L-Phenylalanine:2-oxoglutarate aminotransferase (MNXR32168_i), EC 2.6.1.1, 2.6.1.24, 2.6.1.42, 2.6.1.5, 2.6.1.57, 2.6.1.58, 2.6.1.60, 2.6.1.7, 2.6.1.9
   2-oxoglutarate + L-phenylalanine <=> keto-phenylpyruvate + L-glutamate  (intracellular)
   Genes: TC41_0823 or TC41_1966 or TC41_3138

2. L-phenylalanine:pyruvate aminotransferase (MNXR8072_i), EC 2.6.1.58
   pyruvate + L-phenylalanine <=> keto-phenylpyruvate + L-alanine zwitterion  (intracellular)
   Genes: TC41_0823 or TC41_1966 or TC41_3138